1003201.3 (emmamglass/ProbioticsAndWomensHealth): Fructose and mannose metabolism
Organism: Rickettsia typhi str. TH1527
5 reactions and 3 genes.
The model file names no subsystems; reactions are grouped by the subsystem or pathway that their identifiers have in BiGG, VMH, KEGG or MetaCyc, so a group may be only a fragment of its pathway.
Gene identifiers with a prefix, such as jan:Jann_0873, appear to be sequence matches in KEGG and can belong to other species.

1. L-Fuculose-1-Phosphate Lactaldehyde-Lyase (rxn31851_c), EC 4.1.2.17
   L-Fuculose1-phosphate ⇌ L-Lactaldehyde + Glycerone-phosphate  (cytosol)
   Genes: jan:Jann_0873

2. D-Fructose 1-phosphate D-glyceraldehyde-3-phosphate-lyase (rxn25046_c), EC 4.1.2.13
   D-fructose-1-phosphate ⇌ Glycerone-phosphate + D-Glyceraldehyde  (cytosol)

3. D-Mannose 6-phosphate 1,6-phosphomutase (rxn32754_c), EC 5.4.2.8
   D-Mannose1-phosphate ⇌ D-mannose-6-phosphate  (cytosol)
   Genes: rty:RT0494

4. D-Allose-6-Phosphate Aldose-Ketose-Isomerase (rxn08113_c), EC 5.3.1.-
   D-Allose 6-phosphate ⇌ Allulose 6-phosphate  (cytosol)
   Genes: rpr:RP299

5. alpha-D-Glucose aldose-ketose-isomerase (rxn15087_c), EC 5.3.1.5
   ALPHA-D-GLUCOSE ⇌ D-Fructose  (cytosol)